Path2Models BMID000000141617: Toluene degradation
Organism: Lactobacillus rhamnosus (strain Lc 705)
1 reaction and 1 gene.
The model assigns no subsystems; reactions are grouped by the KEGG pathway of their KEGG reaction, so a group may be only a fragment of its pathway. Arrows are two-way because the pipeline did not curate directions.

1. Aromatic alcohol:NAD+ oxidoreductase, EC 1.1.1.1, 1.1.1.245, 1.1.1.90
   H(+) + NADH(2-) + benzaldehyde <-> benzyl alcohol + NAD(+)  (intracellular)
   Genes: LC705_02676